One subsystem of Model Exported from COBRA Toolbox (emilpaulitz/PCM), a genome-scale metabolic model of an organism or community that the file does not name: 8 reactions and 5 genes.

reaction | equation | compartment | EC | gene rule | PMID
1-(5-phospho-D-ribosyl)-ATP:diphosphate phospho-alpha-D-ribosyl-transferase | Diphosphate, Pyrophosphate + 1-(5-Phospho-D-ribosyl)-ATP <-> Adenosine 5-triphosphate + 6 H+, proton + 5-Phosphoribosyl 1-pyrophosphate | chloroplast | 2.4.2.17 | ATAre_1_1G18630 | -
5-Amino-2-oxopentanoate:2-oxoglutarate aminotransferase | alpha-Ketoglutarate, 2-Oxoglutarate + H+, proton + L-Histidinol phosphate <-> Glutamate + 3-(Imidazol-4-yl)-2-oxopropyl phosphate | chloroplast | 2.6.1.9 | ATAre_1_1G63270 | -
L-histidinol-phosphate phosphohydrolase | H2O, water + L-Histidinol phosphate -> Orthophosphate + 2 H+, proton + L-histidinol | chloroplast | 3.1.3.15 | - | -
D-erythro-1-(Imidazol-4-yl)glycerol 3-phosphate hydro-lyase | D-erythro-1-(Imidazol-4-yl)glycerol 3-phosphate -> H2O, water + 3-(Imidazol-4-yl)-2-oxopropyl phosphate | chloroplast | 4.2.1.19 | ATAre_1_3G31510 or ATAre_1_4G21910 | -
Phosphoribosyl-ATP pyrophosphohydrolase | H2O, water + 1-(5-Phospho-D-ribosyl)-ATP -> Diphosphate, Pyrophosphate + 3 H+, proton + Phosphoribosyl-AMP | chloroplast | 3.6.1.31 | - | -
1-(5-phospho-D-ribosyl)-AMP 1,6-hydrolase | H2O, water + Phosphoribosyl-AMP -> 5-(5-Phospho-D-ribosylaminoformimino)-1-(5-phosphoribosyl)-imidazole-4-carboxamide | chloroplast | 3.5.4.19 | - | -
N-(5'-phospho-D-ribosylformimino)-5-amino-1- (5''-phospho-D-ribosyl)-4-imidazolecarboxamide ketol-isomerase; | 5-(5-Phospho-D-ribosylaminoformimino)-1-(5-phosphoribosyl)-imidazole-4-carboxamide -> N-(5'-Phospho-D-1'-ribulosylformimino)-5-amino-1-(5''-phospho-D-ribosyl)-4-imidazolecarboxamide | chloroplast | 5.3.1.16 | - | -
5-[(5-phospho-1-deoxy-D-ribulos-1-ylamino)methylideneamino]-1-(5-phospho-beta-D-ribosyl)imidazole-4-carboxamide D-erythro-1-(imidazol-4-yl)glycerol 3-phosphate-lyase (L-glutamine-hydrolysing; 5-amino-1-(5-phospho-beta-D-ribosyl)imidazole-4-carboxamide-forming) | Glutamine + N-(5'-Phospho-D-1'-ribulosylformimino)-5-amino-1-(5''-phospho-D-ribosyl)-4-imidazolecarboxamide -> Glutamate + 3 H+, proton + D-erythro-1-(Imidazol-4-yl)glycerol 3-phosphate + 5-amino-1-(5-phospho-D-ribosyl)imidazole-4-carboxamide | chloroplast | 4.3.2.10 | ATAre_1_4G33550 | -

Subsystem: MetaCyc:L-histidine biosynthesis